Organism: Homo sapiens
Category: Metabolite Pathway / Metabolic

Summary
A triglyceride (TG, triacylglycerol, TAG, or triacylglyceride) is an ester derived from glycerol and three fatty acids. Triglycerides are the main constituents of body fat in humans and other animals, as well as vegetable fat. They are also present in the blood to enable the bidirectional transference of adipose fat and blood glucose from the liver, and are a major component of human skin oils. (Wikipedia) De novo biosynthesis of triglycerides is also known as the phosphatidic acid pathway, and it is mainly associated with the liver and adipose tissue. All membrane-localized enzymes are coloured dark green in the image. First, dihydroxyacetone phosphate (or glycerone phosphate) from glycolysis is used by the cytosolic enzyme glycerol-3-phosphate dehydrogenase [NAD(+)] to synthesize sn-glycerol 3-phosphate. Second, the mitochondrial outer membrane enzyme glycerol-3-phosphate acyltransferase esterifies an acyl-group to the sn-1 position of sn-glycerol 3-phosphate to form 1-acyl-sn-glycerol 3-phosphate (lysophosphatidic acid or LPA). The next three steps are localized to the endoplasmic reticulum membrane. The enzyme 1-acyl-sn-glycerol-3-phosphate acyltransferase converts LPA into phosphatidic acid (1,2-diacyl-sn-glycerol 3-phosphate) by esterifying an acyl-group to the sn-2 position of the glycerol backbone. Next, magnesium-dependent phosphatidate phosphatase catalyzes the conversion of phosphatidic acid into diacylglycerol. Last, the enzyme diacylglycerol O-acyltransferase synthesizes triacylglycerol from diacylglycerol and a fatty acyl-CoA.

Proteins
Glycerol-3-phosphate acyltransferase 1, mitochondrial (GPAM, Q9HCL2); Glycerol-3-phosphate dehydrogenase [NAD(+)], cytoplasmic (GPD1, P21695); 1-acyl-sn-glycerol-3-phosphate acyltransferase alpha (AGPAT1, Q99943); Diacylglycerol O-acyltransferase 1 (DGAT1, O75907); Phosphatidate phosphatase LPIN1 (LPIN1, Q14693)

Metabolites
Coenzyme A; DG(16:1(9Z)/22:2(13Z,16Z)/0:0); Dihydroxyacetone phosphate; Docosadienoyl-CoA; Glycerol 3-phosphate; Hydrogen Ion; LPA(16:1(9Z)/0:0); Meadoyl-CoA; NAD; NADH; PA(16:1(9Z)/22:2(13Z,16Z)); Palmitoleyl-CoA; Phosphate; TG(16:1(9Z)/22:2(13Z,16Z)/20:3(5Z,8Z,11Z)); Water

Reactions and transport
1. NADH + Dihydroxyacetone phosphate + Hydrogen Ion => NAD + Glycerol 3-phosphate; catalyst: Glycerol-3-phosphate dehydrogenase [NAD(+)], cytoplasmic (GPD1)
2. Palmitoleyl-CoA + Glycerol 3-phosphate => Coenzyme A + LPA(16:1(9Z)/0:0); catalyst: Glycerol-3-phosphate acyltransferase 1, mitochondrial (GPAM)
3. LPA(16:1(9Z)/0:0) + Docosadienoyl-CoA => Coenzyme A + PA(16:1(9Z)/22:2(13Z,16Z)); catalyst: 1-acyl-sn-glycerol-3-phosphate acyltransferase alpha (AGPAT1)
4. Water + PA(16:1(9Z)/22:2(13Z,16Z)) => DG(16:1(9Z)/22:2(13Z,16Z)/0:0) + Phosphate; catalyst: Phosphatidate phosphatase LPIN1 (LPIN1)
5. DG(16:1(9Z)/22:2(13Z,16Z)/0:0) + Meadoyl-CoA => Coenzyme A + TG(16:1(9Z)/22:2(13Z,16Z)/20:3(5Z,8Z,11Z)); catalyst: Diacylglycerol O-acyltransferase 1 (DGAT1)

Linked pathways
Glycolysis via Dihydroxyacetone phosphate

References
PMID 18238778, PMID 21873652, PMID 16214399, PMID 8944226, PMID 24549054, PMID 7772607, PMID 14702039, PMID 17974005

Pathway: De Novo Triacylglycerol Biosynthesis TG(16:1(9Z)/22:2(13Z,16Z)/20:3(5Z,8Z,11Z)) (SMP0021498, PW022373)